# Metabolic pathways - Zerene cesonia (dogface butterfly) (part 4 of 10)
KEGG pathway zce01100
Organism: Zerene cesonia (dogface butterfly) (Eukaryotes > Animals > Insects > Lepidoptera)
Derived from the reference map by orthology, which does not show that the pathway is active here.

Lysine degradation, lysine => saccharopine => acetoacetyl-CoA (module M00032, partly present)
(5) 2-Oxoadipate + Enzyme N6-(lipoyl)lysine => [Dihydrolipoyllysine-residue succinyltransferase] S-glutaryldihydrolipoyllysine. 2-Oxoadipate + Enzyme N6-(lipoyl)lysine <=> [Dihydrolipoyllysine-residue succinyltransferase] S-glutaryldihydrolipoyllysine + CO2 (R01940, EC 1.2.4.-). Catalysed by 2-oxoadipate dehydrogenase E1 component: 119836037. Alternatively: 2-Oxoadipate + Thiamin diphosphate <=> 4-Carboxy-1-hydroxybutyryl-ThPP + CO2 (R13166, EC 1.2.4.-). Catalysed by 2-oxoadipate dehydrogenase E1 component: 119836037. Then: 4-Carboxy-1-hydroxybutyryl-ThPP + Enzyme N6-(lipoyl)lysine <=> [Dihydrolipoyllysine-residue succinyltransferase] S-glutaryldihydrolipoyllysine + Thiamin diphosphate (R13167, EC 1.2.4.-). Catalysed by 2-oxoadipate dehydrogenase E1 component: 119836037.
(6) [Dihydrolipoyllysine-residue succinyltransferase] S-glutaryldihydrolipoyllysine => Glutaryl-CoA. Glutaryl-CoA + Enzyme N6-(dihydrolipoyl)lysine <=> CoA + [Dihydrolipoyllysine-residue succinyltransferase] S-glutaryldihydrolipoyllysine (R02571, EC 2.3.1.61). Catalysed by 2-oxoglutarate dehydrogenase E2 component (dihydrolipoamide succinyltransferase): 119828700, 119839292.
Alternative to steps 5-6: 2-Oxoadipate <=> Glutaryl-CoA. 2-Oxoadipate + CoA + NAD+ <=> Glutaryl-CoA + CO2 + NADH + H+ (R01933, EC 1.2.1.-). Catalysed by 2-oxoglutarate dehydrogenase E2 component (dihydrolipoamide succinyltransferase): 119828700, 119839292; 2-oxoadipate dehydrogenase E1 component: 119836037.
(7) New starting compound: Enzyme N6-(dihydrolipoyl)lysine <=> Enzyme N6-(lipoyl)lysine. Reaction R07618. No gene is listed for this step.
(8) From the product of step 6: Glutaryl-CoA <=> Crotonoyl-CoA. Glutaryl-CoA + Electron-transferring flavoprotein <=> Crotonoyl-CoA + Reduced electron-transferring flavoprotein + CO2 (R02488, EC 1.3.8.6). Catalysed by glutaryl-CoA dehydrogenase: 119830835.
(9) Crotonoyl-CoA <=> (S)-3-Hydroxybutanoyl-CoA. Reaction R03026 (119832263, 119832323, Mtpalpha), as in step 26 of module M00087.
(10) (S)-3-Hydroxybutanoyl-CoA <=> Acetoacetyl-CoA. Reaction R01975 (3HCD, 119840116), as in step 27 of module M00087.

Tetrahydrofolate biosynthesis, GTP => THF (module M00126, partly present)
(1) GTP <=> Formamidopyrimidine nucleoside triphosphate. Reaction R00428 (Pu), as in step 1 of module M00842.
(2) Formamidopyrimidine nucleoside triphosphate <=> 2,5-Diaminopyrimidine nucleoside triphosphate. Reaction R05046 (Pu), as in step 2 of module M00842.
(3) 2,5-Diaminopyrimidine nucleoside triphosphate <=> 2,5-Diamino-6-(5'-triphosphoryl-3',4'-trihydroxy-2'-oxopentyl)-amino-4-oxopyrimidine. Reaction R05048 (Pu), as in step 3 of module M00842.
(4) 2,5-Diamino-6-(5'-triphosphoryl-3',4'-trihydroxy-2'-oxopentyl)-amino-4-oxopyrimidine <=> 7,8-Dihydroneopterin 3'-triphosphate. Reaction R04639 (Pu), as in step 4 of module M00842.
(5) 7,8-Dihydroneopterin 3'-triphosphate <=> Dihydroneopterin phosphate. Reaction R04638. No gene is listed for this step.
(6) Dihydroneopterin phosphate <=> 7,8-Dihydroneopterin. Reaction R04621. No gene is listed for this step.
Alternative to steps 5-6: 7,8-Dihydroneopterin 3'-triphosphate <=> 7,8-Dihydroneopterin. 7,8-Dihydroneopterin 3'-triphosphate + 3 H2O <=> 7,8-Dihydroneopterin + 3 Orthophosphate (R04620, EC 3.1.3.1). Catalysed by alkaline phosphatase: 119832930, 119833995, 119836177, 119836182, 119838667, 119838726, 119840239, 119840240.
(7) 7,8-Dihydroneopterin <=> 6-(Hydroxymethyl)-7,8-dihydropterin. Reaction R03504. No gene is listed for this step.
(8) 6-(Hydroxymethyl)-7,8-dihydropterin <=> 6-Hydroxymethyl-7,8-dihydropterin diphosphate. Reaction R03503. No gene is listed for this step.
(9) From the product of step 7: 6-(Hydroxymethyl)-7,8-dihydropterin <=> Dihydropteroate. Reaction R03066. No gene is listed for this step.
(10) From the product of step 8: 6-Hydroxymethyl-7,8-dihydropterin diphosphate <=> Dihydropteroate. Reaction R03067. No gene is listed for this step.
(11) Dihydropteroate <=> Dihydrofolate. ATP + Dihydropteroate + L-Glutamate <=> ADP + Orthophosphate + Dihydrofolate (R02237, EC 6.3.2.17). Catalysed by folylpolyglutamate synthase: 119829871.
(12) Dihydrofolate <=> Tetrahydrofolate. Tetrahydrofolate + NAD+ <=> Dihydrofolate + NADH + H+ (R00936, EC 1.5.1.3). Catalysed by dihydrofolate reductase: Dhfr (119836431). Alternatively: Tetrahydrofolate + NADP+ <=> Dihydrofolate + NADPH + H+ (R00939, EC 1.5.1.3). Catalysed by dihydrofolate reductase: Dhfr.

Methionine salvage pathway (module M00034, partly present)
(1) L-Methionine <=> S-Adenosyl-L-methionine. Reaction R00177 (Sam-S), as in step 1 of module M00035.
(2) S-Adenosyl-L-methionine <=> S-Adenosylmethioninamine. S-Adenosyl-L-methionine + H+ <=> S-Adenosylmethioninamine + CO2 (R00178, EC 4.1.1.50). Catalysed by S-adenosylmethionine decarboxylase: SamDC (119839968).
(3) S-Adenosylmethioninamine <=> 5'-Methylthioadenosine. S-Adenosylmethioninamine + Putrescine <=> 5'-Methylthioadenosine + Spermidine (R01920, EC 2.5.1.16). Catalysed by spermidine synthase: SpdS (119834522).
(4) 5'-Methylthioadenosine <=> 5-Methylthio-D-ribose. Reaction R01401. No gene is listed for this step.
(5) 5-Methylthio-D-ribose <=> S-Methyl-5-thio-D-ribose 1-phosphate. Reaction R04143. No gene is listed for this step.
Alternative to steps 4-5: 5'-Methylthioadenosine <=> S-Methyl-5-thio-D-ribose 1-phosphate. 5'-Methylthioadenosine + Orthophosphate <=> Adenine + S-Methyl-5-thio-D-ribose 1-phosphate (R01402, EC 2.4.2.28). Catalysed by 5'-methylthioadenosine phosphorylase: Mtap (119836685).
(6) S-Methyl-5-thio-D-ribose 1-phosphate <=> S-Methyl-5-thio-D-ribulose 1-phosphate (R04420, EC 5.3.1.23). Catalysed by methylthioribose-1-phosphate isomerase: 119840389.
(7) S-Methyl-5-thio-D-ribulose 1-phosphate <=> 2,3-Diketo-5-methylthiopentyl-1-phosphate. S-Methyl-5-thio-D-ribulose 1-phosphate <=> 2,3-Diketo-5-methylthiopentyl-1-phosphate + H2O (R07392, EC 4.2.1.109). Catalysed by methylthioribulose-1-phosphate dehydratase: 119833977.
(8) 2,3-Diketo-5-methylthiopentyl-1-phosphate <=> 2-Hydroxy-3-keto-5-methylthiopentenyl-1-phosphate. Reaction R07393. No gene is listed for this step.
(9) 2-Hydroxy-3-keto-5-methylthiopentenyl-1-phosphate <=> 1,2-Dihydroxy-5-(methylthio)pent-1-en-3-one. Reaction R07394. No gene is listed for this step.
(10) 1,2-Dihydroxy-5-(methylthio)pent-1-en-3-one <=> 4-Methylthio-2-oxobutanoic acid. 1,2-Dihydroxy-5-(methylthio)pent-1-en-3-one + Oxygen <=> 4-Methylthio-2-oxobutanoic acid + Formate (R07364, EC 1.13.11.54). Catalysed by 1,2-dihydroxy-3-keto-5-methylthiopentene dioxygenase: Adi1 (119838796).
(11) 4-Methylthio-2-oxobutanoic acid <=> L-Methionine. 4-Methylthio-2-oxobutanoic acid + L-Glutamate <=> L-Methionine + 2-Oxoglutarate (R07396, EC 2.6.1.5). Catalysed by tyrosine aminotransferase: 119839323, Tat.

Leucine degradation, leucine => acetoacetate + acetyl-CoA (module M00036, partly present)
(1) L-Leucine <=> 4-Methyl-2-oxopentanoate. L-Leucine + 2-Oxoglutarate <=> 4-Methyl-2-oxopentanoate + L-Glutamate (R01090, EC 2.6.1.42). Catalysed by branched-chain amino acid aminotransferase: Bcat (119833523).
(2) 4-Methyl-2-oxopentanoate + Enzyme N6-(lipoyl)lysine => [Dihydrolipoyllysine-residue (2-methylpropanoyl)transferase] S-(3-methylbutanoyl)dihydrolipoyllysine. 4-Methyl-2-oxopentanoate + Thiamin diphosphate <=> 3-Methyl-1-hydroxybutyl-ThPP + CO2 (R07601, EC 1.2.4.4). Catalysed by 2-oxoisovalerate dehydrogenase E1 component subunit alpha: BckdhA (119833838); 2-oxoisovalerate dehydrogenase E1 component subunit beta: BckdhB (119838397). Then: 3-Methyl-1-hydroxybutyl-ThPP + Enzyme N6-(lipoyl)lysine <=> [Dihydrolipoyllysine-residue (2-methylpropanoyl)transferase] S-(3-methylbutanoyl)dihydrolipoyllysine + Thiamin diphosphate (R07602, EC 1.2.4.4). Catalysed by 2-oxoisovalerate dehydrogenase E1 component subunit alpha: BckdhA; 2-oxoisovalerate dehydrogenase E1 component subunit beta: BckdhB.
(3) [Dihydrolipoyllysine-residue (2-methylpropanoyl)transferase] S-(3-methylbutanoyl)dihydrolipoyllysine <=> 3-Methylbutanoyl-CoA + Enzyme N6-(dihydrolipoyl)lysine. 3-Methylbutanoyl-CoA + Enzyme N6-(dihydrolipoyl)lysine <=> CoA + [Dihydrolipoyllysine-residue (2-methylpropanoyl)transferase] S-(3-methylbutanoyl)dihydrolipoyllysine (R04097, EC 2.3.1.168). Catalysed by 2-oxoisovalerate dehydrogenase E2 component (dihydrolipoyl transacylase): Dbct (119831522).
(4) Enzyme N6-(dihydrolipoyl)lysine <=> Enzyme N6-(lipoyl)lysine. Reaction R07618. No gene is listed for this step.
(5) From the product of step 3: 3-Methylbutanoyl-CoA <=> 3-Methylcrotonyl-CoA. 3-Methylbutanoyl-CoA + FAD <=> 3-Methylcrotonyl-CoA + FADH2 (R04095, EC 1.3.8.4, 1.3.8.7). Catalysed by acyl-CoA dehydrogenase: Mcad; isovaleryl-CoA dehydrogenase: Ivd (119831436).
(6) 3-Methylcrotonyl-CoA <=> 3-Methylglutaconyl-CoA. ATP + 3-Methylcrotonyl-CoA + HCO3- <=> ADP + Orthophosphate + 3-Methylglutaconyl-CoA (R04138, EC 6.4.1.4). Catalysed by 3-methylcrotonyl-CoA carboxylase alpha subunit: Mccc1 (119830405); 3-methylcrotonyl-CoA carboxylase beta subunit: Mccc2 (119831740).
(7) 3-Methylglutaconyl-CoA <=> (S)-3-Hydroxy-3-methylglutaryl-CoA. (S)-3-Hydroxy-3-methylglutaryl-CoA <=> 3-Methylglutaconyl-CoA + H2O (R02085, EC 4.2.1.18). Catalysed by methylglutaconyl-CoA hydratase: 119832300.
(8) (S)-3-Hydroxy-3-methylglutaryl-CoA <=> Acetoacetate. (S)-3-Hydroxy-3-methylglutaryl-CoA <=> Acetyl-CoA + Acetoacetate (R01360, EC 4.1.3.4). Catalysed by hydroxymethylglutaryl-CoA lyase: Hmgc (119829784).

GPI-anchor biosynthesis, core oligosaccharide (module M00065, partly present)
(1) 1-Phosphatidyl-D-myo-inositol <=> (GlcNAc)1 (Ino-P)1. UDP-N-acetyl-D-glucosamine + 1-Phosphatidyl-D-myo-inositol <=> UDP + G00143 (R05916, EC 2.4.1.198). Catalysed by phosphatidylinositol N-acetylglucosaminyltransferase subunit A: PIG-A (119833593); phosphatidylinositol N-acetylglucosaminyltransferase subunit H: 119828508; phosphatidylinositol N-acetylglucosaminyltransferase subunit Q: PIG-Q (119832182); phosphatidylinositol N-acetylglucosaminyltransferase subunit P: PIG-P (119835349).
(2) (GlcNAc)1 (Ino-P)1 <=> (GlcN)1 (Ino-P)1. G00143 + H2O <=> G00144 + Acetate (R05917, EC 3.5.1.89). Catalysed by N-acetylglucosaminylphosphatidylinositol deacetylase: PIG-L (119834621).
(3) (GlcN)1 (Ino-P)1 <=> (GlcN)1 (Ino(acyl)-P)1. G00144 + Palmitoyl-CoA <=> G00145 + CoA (R05918, EC 2.3.-.-). Catalysed by glucosaminylphosphatidylinositol acyltransferase: 119829290.
(4) (GlcN)1 (Ino(acyl)-P)1 <=> (GlcN)1 (Ino(acyl)-P)1 (Man)1. Dolichyl phosphate D-mannose + G00145 <=> Dolichyl phosphate + G00146 (R05919, EC 2.4.1.-). Catalysed by GPI mannosyltransferase 1 subunit M: PIG-M (119836087); GPI mannosyltransferase 1 subunit X: PIG-X (119830878).
(5) (GlcN)1 (Ino(acyl)-P)1 (Man)1 <=> (GlcN)1 (Ino(acyl)-P)1 (Man)2. Reaction R12350. No gene is listed for this step.
(6) (GlcN)1 (Ino(acyl)-P)1 (Man)2 <=> (GlcN)1 (Ino(acyl)-P)1 (Man)2 (EtN)1 (P)1. G13128 + Phosphatidylethanolamine <=> G00148 + 1,2-Diacyl-sn-glycerol (R12351, EC 2.7.-.-). Catalysed by GPI ethanolamine phosphate transferase 1: PIG-N (119829673).
(7) (GlcN)1 (Ino(acyl)-P)1 (Man)2 (EtN)1 (P)1 <=> (GlcN)1 (Ino(acyl)-P)1 (Man)3 (EtN)1 (P)1. Dolichyl phosphate D-mannose + G00148 <=> Dolichyl phosphate + G00149 (R05922, EC 2.4.1.-). Catalysed by GPI mannosyltransferase 3: PIG-B (119837329).
(8) (GlcN)1 (Ino(acyl)-P)1 (Man)3 (EtN)1 (P)1 <=> (GlcN)1 (Ino(acyl)-P)1 (Man)3 (EtN)2 (P)2. Phosphatidylethanolamine + G00149 <=> 1,2-Diacyl-sn-glycerol + G13044 (R08107, EC 2.7.-.-). Catalysed by GPI ethanolamine phosphate transferase 2/3 subunit F: PIG-F (119838320); GPI ethanolamine phosphate transferase 3 subunit O: PIG-O (119831851).
(9) (GlcN)1 (Ino(acyl)-P)1 (Man)3 (EtN)2 (P)2 <=> (GlcN)1 (Ino(acyl)-P)1 (Man)3 (EtN)3 (P)3. Phosphatidylethanolamine + G13044 <=> 1,2-Diacyl-sn-glycerol + G13152 (R12702, EC 2.7.-.-). Catalysed by GPI ethanolamine phosphate transferase 2/3 subunit F: PIG-F; ethanolamine phosphate transferase 2 subunit G: PIG-G (119831872).

Photorespiration (module M00532, partly present)
(1) D-Ribulose 1,5-bisphosphate <=> 2-Phosphoglycolate + 3-Phospho-D-glycerate. Reaction R03140. No gene is listed for this step.
(2) 2-Phosphoglycolate <=> Glycolate. 2-Phosphoglycolate + H2O <=> Glycolate + Orthophosphate (R01334, EC 3.1.3.18). Catalysed by phosphoglycolate phosphatase: 119828287.
(3) Glycolate + Oxygen <=> Glyoxylate + Hydrogen peroxide. Reaction R00475. No gene is listed for this step.
(4) Hydrogen peroxide => Oxygen. 2 Hydrogen peroxide <=> Oxygen + 2 H2O (R00009, EC 1.11.1.6). Catalysed by catalase: 119831335, 119831336, 119831427, Cat (119835476), 119835961, 119838087, 119838088, 119840234, 119840237.
(5) From the product of step 3: Glyoxylate + L-Glutamate <=> 2-Oxoglutarate + Glycine. Glycine + 2-Oxoglutarate <=> Glyoxylate + L-Glutamate (R00372, EC 2.6.1.44). Catalysed by alanine-glyoxylate transaminase / (R)-3-amino-2-methylpropionate-pyruvate transaminase: 119840696; alanine-glyoxylate transaminase / serine-glyoxylate transaminase / serine-pyruvate transaminase: Agxt (119830950).
Alternative to step 5: Glyoxylate <=> Glycine. L-Alanine + Glyoxylate <=> Pyruvate + Glycine (R00369, EC 2.6.1.44). Catalysed by alanine-glyoxylate transaminase / (R)-3-amino-2-methylpropionate-pyruvate transaminase: 119840696; alanine-glyoxylate transaminase / serine-glyoxylate transaminase / serine-pyruvate transaminase: Agxt.
(6) Glycine <=> L-Serine. Reaction R00945 (Shmt), as in step 1 of module M00141.
(7) L-Serine + Glyoxylate <=> Hydroxypyruvate + Glycine (R00588, EC 2.6.1.45). Catalysed by alanine-glyoxylate transaminase / serine-glyoxylate transaminase / serine-pyruvate transaminase: Agxt.
(8) Hydroxypyruvate <=> D-Glycerate. D-Glycerate + NAD+ <=> Hydroxypyruvate + NADH + H+ (R01388, EC 1.1.1.81). Catalysed by glyoxylate/hydroxypyruvate reductase: 119839927, 119840013, 119840208, 119840211. Alternatively: D-Glycerate + NADP+ <=> Hydroxypyruvate + NADPH + H+ (R01392, EC 1.1.1.79, 1.1.1.81). Catalysed by glyoxylate/hydroxypyruvate reductase: 119839927, 119840013, 119840208, 119840211.
(9) D-Glycerate <=> 3-Phospho-D-glycerate. Reaction R01514. No gene is listed for this step.
(10) From the product of step 7: Glycine <=> Ammonia. Glycine + Tetrahydrofolate + NAD+ <=> 5,10-Methylenetetrahydrofolate + Ammonia + CO2 + NADH + H+ (R01221, EC 1.4.1.27). Catalysed by glycine cleavage system P protein (glycine dehydrogenase): 119831298; glycine cleavage system T protein (aminomethyltransferase): 119828910; glycine cleavage system H protein: 119835645, 119840823.

Heparan sulfate degradation (module M00078, partly present)
(1) Heparan sulfate <=> (GlcA)2 (GlcN)1 (GlcNAc)1 (LIdoA)1 (S)4. Heparan sulfate + H2O <=> Heparan sulfate + G13034 (R07811, EC 3.2.1.166). Catalysed by heparanase: Hepa (119835673).
(2) (GlcA)2 (GlcN)1 (GlcNAc)1 (LIdoA)1 (S)4 <=> (GlcA)2 (GlcN)1 (GlcNAc)1 (LIdoA)1 (S)3. G13034 + H2O <=> G13035 + Sulfate (R07812, EC 3.1.6.13). Catalysed by iduronate 2-sulfatase: Ids (119833535).
(3) (GlcA)2 (GlcN)1 (GlcNAc)1 (LIdoA)1 (S)3 <=> (GlcA)2 (GlcN)1 (GlcNAc)1 (S)3. Reaction R07813. No gene is listed for this step.
(4) (GlcA)2 (GlcN)1 (GlcNAc)1 (S)3 <=> (GlcA)2 (GlcN)1 (GlcNAc)1 (S)2. G13036 + H2O <=> G13037 + Sulfate (R07814, EC 3.10.1.1). Catalysed by N-sulfoglucosamine sulfohydrolase: Sgsh (119832298).
(5) (GlcA)2 (GlcN)1 (GlcNAc)1 (S)2 <=> (GlcA)2 (GlcNAc)2 (S)2. Acetyl-CoA + G13037 <=> CoA + G13038 (R07815, EC 2.3.1.78). Catalysed by heparan-alpha-glucosaminide N-acetyltransferase: Hgsnat (119833663), 119836899.
(6) (GlcA)2 (GlcNAc)2 (S)2 <=> (GlcA)2 (GlcNAc)1 (S)2. G13038 + H2O <=> G13039 + N-Acetyl-D-glucosamine (R07816, EC 3.2.1.50). Catalysed by alpha-N-acetylglucosaminidase: Naglu (119837433).
(7) (GlcA)2 (GlcNAc)1 (S)2 <=> (GlcA)2 (GlcNAc)1 (S)1. Reaction R07817. No gene is listed for this step.
(8) (GlcA)2 (GlcNAc)1 (S)1 <=> (GlcA)1 (GlcNAc)1 (S)1. G13040 + H2O <=> G09660 + D-Glucuronate (R07818, EC 3.2.1.31). Catalysed by beta-glucuronidase: 119830687.
(9) (GlcA)1 (GlcNAc)1 (S)1 <=> (GlcA)1 (GlcNAc)1. G09660 + H2O <=> G02632 + Sulfate (R07819, EC 3.1.6.14). Catalysed by N-acetylglucosamine-6-sulfatase: 119834614.

De novo pyrimidine biosynthesis, glutamine (+ PRPP) => UMP (module M00051, partly present)
(1) L-Glutamine <=> Carbamoyl phosphate. 2 ATP + L-Glutamine + HCO3- + H2O <=> 2 ADP + Orthophosphate + L-Glutamate + Carbamoyl phosphate (R00575, EC 6.3.5.5). Catalysed by carbamoyl-phosphate synthase / aspartate carbamoyltransferase / dihydroorotase: rudimentary (119834857).
(2) Carbamoyl phosphate <=> N-Carbamoyl-L-aspartate. Carbamoyl phosphate + L-Aspartate <=> Orthophosphate + N-Carbamoyl-L-aspartate (R01397, EC 2.1.3.2). Catalysed by carbamoyl-phosphate synthase / aspartate carbamoyltransferase / dihydroorotase: rudimentary.
(3) N-Carbamoyl-L-aspartate <=> (S)-Dihydroorotate. (S)-Dihydroorotate + H2O <=> N-Carbamoyl-L-aspartate (R01993, EC 3.5.2.3). Catalysed by carbamoyl-phosphate synthase / aspartate carbamoyltransferase / dihydroorotase: rudimentary.
(4) (S)-Dihydroorotate <=> Orotate. (S)-Dihydroorotate + Quinone <=> Orotate + Hydroquinone (R01868, EC 1.3.5.2). Catalysed by dihydroorotate dehydrogenase: Dhod (119833876).
(5) Orotate + 5-Phospho-alpha-D-ribose 1-diphosphate <=> Orotidine 5'-phosphate. Orotidine 5'-phosphate + Diphosphate <=> Orotate + 5-Phospho-alpha-D-ribose 1-diphosphate (R01870, EC 2.4.2.10). Catalysed by uridine monophosphate synthetase: r-l (119832383).
(6) Orotidine 5'-phosphate <=> UMP. Orotidine 5'-phosphate <=> UMP + CO2 (R00965, EC 4.1.1.23). Catalysed by uridine monophosphate synthetase: r-l.

C5 isoprenoid biosynthesis, mevalonate pathway (module M00095, partly present)
(1) Acetyl-CoA <=> Acetoacetyl-CoA. Reaction R00238 (Acat1, 119836151, 119831596, yip2, 119831950, Mtpbeta), as in step 28 of module M00087.
(2) Acetoacetyl-CoA + Acetyl-CoA <=> (S)-3-Hydroxy-3-methylglutaryl-CoA. (S)-3-Hydroxy-3-methylglutaryl-CoA + CoA <=> Acetyl-CoA + H2O + Acetoacetyl-CoA (R01978, EC 2.3.3.10). Catalysed by hydroxymethylglutaryl-CoA synthase: Hmg-s (119831709).
(3) (S)-3-Hydroxy-3-methylglutaryl-CoA <=> (R)-Mevalonate. (R)-Mevalonate + CoA + 2 NADP+ <=> (S)-3-Hydroxy-3-methylglutaryl-CoA + 2 NADPH + 2 H+ (R02082, EC 1.1.1.34). Catalysed by hydroxymethylglutaryl-CoA reductase (NADPH): Hmgcr (119836387).
(4) (R)-Mevalonate <=> (R)-5-Phosphomevalonate. ATP + (R)-Mevalonate <=> ADP + (R)-5-Phosphomevalonate (R02245, EC 2.7.1.36). Catalysed by mevalonate kinase: Mk (119832715).
(5) (R)-5-Phosphomevalonate <=> (R)-5-Diphosphomevalonate. Reaction R03245. No gene is listed for this step.
(6) (R)-5-Diphosphomevalonate <=> Isopentenyl diphosphate. ATP + (R)-5-Diphosphomevalonate <=> ADP + Orthophosphate + Isopentenyl diphosphate + CO2 (R01121, EC 4.1.1.33). Catalysed by diphosphomevalonate decarboxylase: Mvd (119839974).
(7) Isopentenyl diphosphate <=> Dimethylallyl diphosphate (R01123, EC 5.3.3.2). Catalysed by isopentenyl-diphosphate Delta-isomerase: Idi (119828628).

beta-Oxidation, peroxisome, tri/dihydroxycholestanoyl-CoA => choloyl/chenodeoxycholoyl-CoA (module M00862, partly present)
(1) (25S)-3alpha,7alpha,12alpha-Trihydroxy-5beta-cholestan-26-oyl-CoA <=> (24E)-3alpha,7alpha,12alpha-Trihydroxy-5beta-cholest-24-enoyl-CoA. Reaction R08735. No gene is listed for this step.
(2) (24E)-3alpha,7alpha,12alpha-Trihydroxy-5beta-cholest-24-enoyl-CoA <=> (24R,25R)-3alpha,7alpha,12alpha,24-Tetrahydroxy-5beta-cholestanoyl-CoA. (24R,25R)-3alpha,7alpha,12alpha,24-Tetrahydroxy-5beta-cholestanoyl-CoA <=> (24E)-3alpha,7alpha,12alpha-Trihydroxy-5beta-cholest-24-enoyl-CoA + H2O (R04813, EC 4.2.1.107). Catalysed by (3R)-3-hydroxyacyl-CoA dehydrogenase / 3a,7a,12a-trihydroxy-5b-cholest-24-enoyl-CoA hydratase / enoyl-CoA hydratase 2: Mfe2.
(3) (24R,25R)-3alpha,7alpha,12alpha,24-Tetrahydroxy-5beta-cholestanoyl-CoA <=> 3alpha,7alpha,12alpha-Trihydroxy-5beta-24-oxocholestanoyl-CoA. (24R,25R)-3alpha,7alpha,12alpha,24-Tetrahydroxy-5beta-cholestanoyl-CoA + NAD+ <=> 3alpha,7alpha,12alpha-Trihydroxy-5beta-24-oxocholestanoyl-CoA + NADH + H+ (R04812, EC 1.1.1.-). Catalysed by (3R)-3-hydroxyacyl-CoA dehydrogenase / 3a,7a,12a-trihydroxy-5b-cholest-24-enoyl-CoA hydratase / enoyl-CoA hydratase 2: Mfe2.
(4) 3alpha,7alpha,12alpha-Trihydroxy-5beta-24-oxocholestanoyl-CoA <=> Choloyl-CoA. Propanoyl-CoA + Choloyl-CoA <=> CoA + 3alpha,7alpha,12alpha-Trihydroxy-5beta-24-oxocholestanoyl-CoA (R03719, EC 2.3.1.176). Catalysed by sterol carrier protein 2: ScpX.
(5) New starting compound: (25S)-3alpha,7alpha-Dihydroxy-5beta-cholestanoyl-CoA <=> (24E)-3alpha,7alpha-Dihydroxy-5beta-cholest-24-enoyl-CoA. Reaction R08740. No gene is listed for this step.
(6) (24E)-3alpha,7alpha-Dihydroxy-5beta-cholest-24-enoyl-CoA <=> (24R,25R)-3alpha,7alpha,24-Trihydroxy-5beta-cholestanoyl-CoA. (24E)-3alpha,7alpha-Dihydroxy-5beta-cholest-24-enoyl-CoA + H2O <=> (24R,25R)-3alpha,7alpha,24-Trihydroxy-5beta-cholestanoyl-CoA (R04809, EC 4.2.1.107). Catalysed by (3R)-3-hydroxyacyl-CoA dehydrogenase / 3a,7a,12a-trihydroxy-5b-cholest-24-enoyl-CoA hydratase / enoyl-CoA hydratase 2: Mfe2.
(7) (24R,25R)-3alpha,7alpha,24-Trihydroxy-5beta-cholestanoyl-CoA <=> 3alpha,7alpha-Dihydroxy-5beta-24-oxocholestanoyl-CoA. (24R,25R)-3alpha,7alpha,24-Trihydroxy-5beta-cholestanoyl-CoA + NAD+ <=> 3alpha,7alpha-Dihydroxy-5beta-24-oxocholestanoyl-CoA + NADH + H+ (R04810, EC 1.1.1.-). Catalysed by (3R)-3-hydroxyacyl-CoA dehydrogenase / 3a,7a,12a-trihydroxy-5b-cholest-24-enoyl-CoA hydratase / enoyl-CoA hydratase 2: Mfe2.
(8) 3alpha,7alpha-Dihydroxy-5beta-24-oxocholestanoyl-CoA <=> Chenodeoxycholoyl-CoA. Propanoyl-CoA + Chenodeoxycholoyl-CoA <=> CoA + 3alpha,7alpha-Dihydroxy-5beta-24-oxocholestanoyl-CoA (R04811, EC 2.3.1.176). Catalysed by sterol carrier protein 2: ScpX.

Heme biosynthesis, bacteria, glutamyl-tRNA => coproporphyrin III => heme (module M00926, partly present)
(1) L-Glutamyl-tRNA(Glu) <=> (S)-4-Amino-5-oxopentanoate. Reaction R04109. No gene is listed for this step.
(2) (S)-4-Amino-5-oxopentanoate <=> 5-Aminolevulinate. Reaction R02272. No gene is listed for this step.
(3) 5-Aminolevulinate <=> Porphobilinogen. Reaction R00036 (119829908), as in step 2 of module M00868.
(4) Porphobilinogen <=> Hydroxymethylbilane. Reaction R00084 (l(3)02640), as in step 3 of module M00868.
(5) Hydroxymethylbilane <=> Uroporphyrinogen III. Reaction R03165 (Uros1), as in step 4 of module M00868.
(6) Uroporphyrinogen III <=> Coproporphyrinogen III. Reaction R03197 (Urod), as in step 5 of module M00868.
(7) Coproporphyrinogen III <=> Coproporphyrin III. Coproporphyrinogen III + 3 Oxygen <=> Coproporphyrin III + 3 Hydrogen peroxide (R04178, EC 1.3.3.15). Catalysed by protoporphyrinogen/coproporphyrinogen III oxidase: Ppox.
(8) Coproporphyrin III <=> Fe-coproporphyrin III. Fe-coproporphyrin III + 2 H+ <=> Coproporphyrin III + Fe2+ (R11329, EC 4.99.1.9). Catalysed by protoporphyrin/coproporphyrin ferrochelatase: FeCH.
(9) Fe-coproporphyrin III <=> Heme. Reaction R11522. No gene is listed for this step.

NAD biosynthesis, tryptophan => quinolinate => NAD (module M00912, partly present)
(1) L-Tryptophan <=> L-Formylkynurenine. L-Tryptophan + Oxygen <=> L-Formylkynurenine (R00678, EC 1.13.11.11). Catalysed by tryptophan 2,3-dioxygenase: vermilion (119837352).
(2) L-Formylkynurenine <=> L-Kynurenine. L-Formylkynurenine + H2O <=> Formate + L-Kynurenine (R01959, EC 3.5.1.9). Catalysed by arylformamidase: 119829948.
(3) L-Kynurenine <=> 3-Hydroxy-L-kynurenine. L-Kynurenine + Oxygen + NADPH + H+ <=> 3-Hydroxy-L-kynurenine + NADP+ + H2O (R01960, EC 1.14.13.9). Catalysed by kynurenine 3-monooxygenase: cn (119835309).
(4) 3-Hydroxy-L-kynurenine <=> 3-Hydroxyanthranilate. 3-Hydroxy-L-kynurenine + H2O <=> 3-Hydroxyanthranilate + L-Alanine (R02668, EC 3.7.1.3). Catalysed by kynureninase: Kynu (119839188).
(5) 3-Hydroxyanthranilate <=> 2-Amino-3-carboxymuconate semialdehyde. Reaction R02665. No gene is listed for this step.
(6) 2-Amino-3-carboxymuconate semialdehyde <=> Quinolinate. Quinolinate + H2O <=> 2-Amino-3-carboxymuconate semialdehyde (R04293). Non-enzymatic.
(7) Quinolinate <=> Nicotinate D-ribonucleotide. Reaction R03348. No gene is listed for this step.
(8) Nicotinate D-ribonucleotide <=> Deamino-NAD+. ATP + Nicotinate D-ribonucleotide <=> Diphosphate + Deamino-NAD+ (R03005, EC 2.7.7.1, 2.7.7.18). Catalysed by nicotinamide mononucleotide adenylyltransferase: Nmnat (119837988).
(9) Deamino-NAD+ <=> NAD+. ATP + Deamino-NAD+ + L-Glutamine + H2O <=> AMP + Diphosphate + NAD+ + L-Glutamate (R00257, EC 6.3.5.1). Catalysed by NAD+ synthase (glutamine-hydrolysing): Nadsyn (119833520).

Catecholamine biosynthesis, tyrosine => dopamine => noradrenaline => adrenaline (module M00042, partly present)
(1) L-Tyrosine <=> 3,4-Dihydroxy-L-phenylalanine. L-Tyrosine + Oxygen <=> 3,4-Dihydroxy-L-phenylalanine + H2O (R00731, EC 1.14.18.1). Catalysed by tyrosinase: PPO1 (119834410), PPO2 (119836318). Alternatively: Tetrahydrobiopterin + L-Tyrosine + Oxygen <=> 3,4-Dihydroxy-L-phenylalanine + Dihydrobiopterin + H2O (R01815, EC 1.14.16.2). Catalysed by tyrosine 3-monooxygenase: ple (119835458).
(2) 3,4-Dihydroxy-L-phenylalanine <=> Dopamine. 3,4-Dihydroxy-L-phenylalanine <=> Dopamine + CO2 (R02080, EC 4.1.1.28). Catalysed by aromatic-L-amino-acid/L-tryptophan decarboxylase: 119831691, 119832929, 119838119, 119839558.
(3) Dopamine <=> L-Noradrenaline. Dopamine + 2 Ascorbate + Oxygen <=> L-Noradrenaline + 2 Monodehydroascorbate + H2O (R02535, EC 1.14.17.1). Catalysed by dopamine beta-monooxygenase: Tbh (119838682).
(4) L-Noradrenaline <=> L-Adrenaline. Reaction R02533. No gene is listed for this step.

Lipoic acid biosynthesis, plants and bacteria, octanoyl-ACP => dihydrolipoyl-E2/H (module M00881, partly present)
(1) Octanoyl-[acp] <=> [Lipoyl-carrier protein E2]-N6-octanoyl-L-lysine. Octanoyl-[acp] + Lipoyl-carrier protein E2 <=> [Lipoyl-carrier protein E2]-N6-octanoyl-L-lysine + Acyl-carrier protein (R12427, EC 2.3.1.181). Catalysed by lipoyltransferase 1: Lipt1.
(2) [Lipoyl-carrier protein E2]-N6-octanoyl-L-lysine <=> Enzyme N6-(dihydrolipoyl)lysine. [Lipoyl-carrier protein E2]-N6-octanoyl-L-lysine + [Fe-S] cluster scaffold protein carrying a [4Fe-4S]2+ cluster + 2 S-Adenosyl-L-methionine + 2 Reduced [2Fe-2S] ferredoxin + 8 H+ <=> Enzyme N6-(dihydrolipoyl)lysine + [Fe-S] cluster scaffold protein + 2 Hydrogen sulfide + 4 Fe2+ + 2 L-Methionine + 2 5'-Deoxyadenosine + 2 Oxidized [2Fe-2S] ferredoxin (R12423, EC 2.8.1.8). Catalysed by lipoyl synthase: Las.
(3) From the substrate of step 1: Octanoyl-[acp] <=> [Glycine cleavage system H]-N6-octanoyl-L-lysine. Reaction R12428 (Lipt2), as in step 1 of module M00883.
(4) [Glycine cleavage system H]-N6-octanoyl-L-lysine <=> Dihydrolipoylprotein. Reaction R12424 (Las), as in step 2 of module M00883.

Inositol phosphate metabolism, Ins(1,3,4,5)P4 => Ins(1,3,4)P3 => myo-inositol (module M00131, partly present)
(1) 1D-myo-Inositol 1,3,4,5-tetrakisphosphate <=> 1D-myo-Inositol 1,3,4-trisphosphate. 1D-myo-Inositol 1,3,4,5-tetrakisphosphate + H2O <=> 1D-myo-Inositol 1,3,4-trisphosphate + Orthophosphate (R03430, EC 3.1.3.56). Catalysed by inositol polyphosphate 5-phosphatase INPP5A: 5PtaseI (119837830); inositol polyphosphate 5-phosphatase INPP5J/K: 119830937.
(2) 1D-myo-Inositol 1,3,4-trisphosphate <=> D-myo-Inositol 3,4-bisphosphate. 1D-myo-Inositol 1,3,4-trisphosphate + H2O <=> D-myo-Inositol 3,4-bisphosphate + Orthophosphate (R03427, EC 3.1.3.57). Catalysed by inositol polyphosphate 1-phosphatase: Ipp (119838413).
(3) D-myo-Inositol 3,4-bisphosphate <=> 1D-myo-Inositol 3-phosphate. Reaction R04372. No gene is listed for this step.
(4) 1D-myo-Inositol 3-phosphate <=> myo-Inositol. 1D-myo-Inositol 3-phosphate + H2O <=> myo-Inositol + Orthophosphate (R01187, EC 3.1.3.25). Catalysed by myo-inositol-1(or 4)-monophosphatase: 119832639.

Glycosaminoglycan biosynthesis, linkage tetrasaccharide (module M00057, partly present)
(1) [Protein]-L-serine <=> (Xyl)1 (Ser)1. Reaction R05925. No gene is listed for this step.
(2) (Xyl)1 (Ser)1 <=> (Gal)1 (Xyl)1 (Ser)1. UDP-D-galactose + G00154 <=> UDP + G00155 (R05926, EC 2.4.1.133). Catalysed by xylosylprotein 4-beta-galactosyltransferase: 119837768.
(3) (Gal)1 (Xyl)1 (Ser)1 <=> (Gal)2 (Xyl)1 (Ser)1. UDP-D-galactose + G00155 <=> UDP + G00156 (R05927, EC 2.4.1.134). Catalysed by galactosylxylosylprotein 3-beta-galactosyltransferase: beta3GalTII (119830168).
(4) (Gal)2 (Xyl)1 (Ser)1 <=> (Gal)2 (GlcA)1 (Xyl)1 (Ser)1. UDP-D-glucuronate + G00156 <=> UDP + G00157 (R05928, EC 2.4.1.135). Catalysed by galactosylgalactosylxylosylprotein 3-beta-glucuronosyltransferase 3: GlcAT-I (119832897).

Glycine cleavage system (module M00621, partly present)
(1) Glycine + Lipoylprotein <=> [Protein]-S8-aminomethyldihydrolipoyllysine + CO2 (R03425, EC 1.4.4.2). Catalysed by glycine cleavage system P protein (glycine dehydrogenase): 119831298.
(2) [Protein]-S8-aminomethyldihydrolipoyllysine + Tetrahydrofolate <=> Dihydrolipoylprotein + 5,10-Methylenetetrahydrofolate + Ammonia (R04125, EC 2.1.2.10). Catalysed by glycine cleavage system T protein (aminomethyltransferase): 119828910.
(3) Dihydrolipoylprotein <=> Lipoylprotein. Reaction R03815. No gene is listed for this step.
(4) From the substrate of step 2: Glycine + Tetrahydrofolate <=> Ammonia + 5,10-Methylenetetrahydrofolate. Reaction R01221 (119831298, 119828910, 119835645, 119840823), as in step 10 of module M00532.

Dermatan sulfate degradation (module M00076, partly present)
(1) Dermatan sulfate <=> (GalNAc)2 (GlcA)1 (LIdoA)1 (S)3. Reaction R07820. No gene is listed for this step.
(2) (GalNAc)2 (GlcA)1 (LIdoA)1 (S)3 <=> (GalNAc)2 (GlcA)1 (LIdoA)1 (S)2. G13041 + H2O <=> G13042 + Sulfate (R07821, EC 3.1.6.13). Catalysed by iduronate 2-sulfatase: Ids.
(3) (GalNAc)2 (GlcA)1 (LIdoA)1 (S)2 <=> (GalNAc)2 (GlcA)1 (S)2. Reaction R07822. No gene is listed for this step.
(4) (GalNAc)2 (GlcA)1 (S)2 <=> (GalNAc)2 (GlcA)1 (S)1. G12336 + H2O <=> G13043 + Sulfate (R07823, EC 3.1.6.12). Catalysed by arylsulfatase B: 119833604, 119838288.
(5) (GalNAc)2 (GlcA)1 (S)1 <=> DWA-2. G13043 + H2O <=> DWA-2 + N-Acetylgalactosamine (R07824, EC 3.2.1.35). Catalysed by hyaluronoglucosaminidase: 119836628.

Keratan sulfate degradation (module M00079, partly present)
(1) Keratan sulfate <=> (Gal)2 (GlcNAc)2 (S)3. Reaction R07805. No gene is listed for this step.
(2) (Gal)2 (GlcNAc)2 (S)3 <=> (Gal)2 (GlcNAc)2 (S)2. Reaction R07806. No gene is listed for this step.
(3) (Gal)2 (GlcNAc)2 (S)2 <=> (Gal)1 (GlcNAc)2 (S)2. Reaction R07807. No gene is listed for this step.
(4) (Gal)1 (GlcNAc)2 (S)2 <=> (Gal)1 (GlcNAc)2 (S)1. G13073 + H2O <=> G13074 + Sulfate (R07808, EC 3.1.6.14). Catalysed by N-acetylglucosamine-6-sulfatase: 119834614.
(5) (Gal)1 (GlcNAc)2 (S)1 <=> (Gal)1 (GlcNAc)1 (S)1. G13074 + H2O <=> G01391 + N-Acetyl-D-glucosamine (R07809, EC 3.2.1.52). Catalysed by hexosaminidase: Hexo2 (119828363), 119832040, Hexo1 (119834195).
Alternative to steps 4-5: (Gal)1 (GlcNAc)2 (S)2 <=> (Gal)1 (GlcNAc)1 (S)1. G13073 + H2O <=> G01391 + N-Acetyl-D-glucosamine 6-sulfate (R07810, EC 3.2.1.52). Catalysed by hexosaminidase: Hexo2, 119832040, Hexo1.

CMP-Neu5Ac/Neu5Gc biosynthesis, animals, UDP-GlcNAc => CMP-Neu5Ac => CMP-Neu5Gc (module M00955, partly present)
(1) UDP-N-acetyl-alpha-D-glucosamine <=> N-Acetyl-D-mannosamine. Reaction R00414. No gene is listed for this step.
(2) N-Acetyl-D-mannosamine <=> N-Acetyl-D-mannosamine 6-phosphate. Reaction R02705. No gene is listed for this step.
(3) N-Acetyl-D-mannosamine 6-phosphate <=> N-Acetylneuraminate 9-phosphate. N-Acetylneuraminate 9-phosphate + Orthophosphate <=> N-Acetyl-D-mannosamine 6-phosphate + Phosphoenolpyruvate + H2O (R04435, EC 2.5.1.56, 2.5.1.57). Catalysed by sialic acid synthase: NANS (119829783).
